One subsystem of Rubrobacter_xylanophilus_DSM_9941_SEED_model (yw595/SEED), a genome-scale metabolic model of Rubrobacter xylanophilus DSM 9941: 5 reactions and 4 genes.

1. Acetyl-CoA:orthophosphate acetyltransferase, EC 2.3.1.8
   Phosphate + Acetyl-CoA + H+ <-> CoA + Acetylphosphate  (cytosol)
   Genes: peg.1179

2. ATP:(d)GMP phosphotransferase, EC 2.7.4.8
   ATP + dGMP <-> ADP + dGDP  (cytosol)
   Genes: peg.1356

3. ATP:(d)GMP phosphotransferase, EC 2.7.4.8
   ATP + GMP <-> ADP + GDP  (cytosol)
   Genes: peg.1356

4. D-Glyceraldehyde-3-phosphate ketol-isomerase, EC 5.3.1.1
   Glyceraldehyde3-phosphate <-> Glycerone-phosphate  (cytosol)
   Genes: peg.1766

5. ATP:carbamate phosphotransferase, EC 2.7.2.2
   ATP + CO2 + NH3 <-> ADP + H+ + Carbamoylphosphate  (cytosol)
   Genes: peg.2488

Subsystem: MLST